One subsystem of AGORA2 Streptococcus agalactiae GB00112, a genome-scale metabolic model of Streptococcus agalactiae GB00112, version 2.01: 11 reactions and 11 genes.

reaction | equation | compartment | EC | gene rule | PMID
adenylsuccinate lyase | N6-(1,2-Dicarboxyethyl)-AMP ⇌ AMP + Fumarate | cytosol | 4.3.2.2 | (WP_000625675.1 or GB112_RS112665) or (GB112_RS112665 or WP_000625675.1) | -
adenylosuccinate lyase | (S)-2-[5-Amino-1-(5-phospho-D-ribosyl)imidazole-4-carboxamido]succinate ⇌ 5-Amino-1-(5-Phospho-D-ribosyl)imidazole-4-carboxamide + Fumarate | cytosol | 4.3.2.2 | (GB112_RS112665 or WP_000625675.1) or (GB112_RS112665 or WP_000625675.1) | -
Phosphoribosylaminoimidazolecarboxamide Formyltransferase | 10-Formyltetrahydrofolate + 5-Amino-1-(5-Phospho-D-ribosyl)imidazole-4-carboxamide ⇌ 5-Formamido-1-(5-phospho-D-ribosyl)imidazole-4-carboxamide + 5,6,7,8-Tetrahydrofolate | cytosol | 2.1.2.3 | 1178526.3.1620_12.peg | -
IMP Cyclohydrolase | H2O + IMP ⇌ 5-Formamido-1-(5-phospho-D-ribosyl)imidazole-4-carboxamide | cytosol | 2.1.2.3, 3.5.4.10 | 1178526.3.1620_12.peg | -
Glutamine Phosphoribosyldiphosphate Amidotransferase | L-glutamine + H2O + 5-Phospho-alpha-D-ribose 1-diphosphate → L-glutamate + Diphosphate + 5-Phospho-beta-D-ribosylamine | cytosol | 2.4.2.14 | 1178526.3.1616.peg | -
phosphoribosylglycinamide synthetase | ATP + Glycine + 5-Phospho-beta-D-ribosylamine → ADP + N1-(5-Phospho-D-ribosyl)glycinamide + H+ + phosphate | cytosol | 6.3.4.13 | 1178526.3.1633.peg | -
phosphoribosylglycinamide formyltransferase, irreversible | 10-Formyltetrahydrofolate + N1-(5-Phospho-D-ribosyl)glycinamide → N2-Formyl-N1-(5-phospho-D-ribosyl)glycinamide + H+ + 5,6,7,8-Tetrahydrofolate | cytosol | 2.1.2.2 | 1178526.3.1618_3.peg | -
Phosphoribosylformylglycinamidine Synthase | ATP + N2-Formyl-N1-(5-phospho-D-ribosyl)glycinamide + L-glutamine + H2O → ADP + 2-(Formamido)-N1-(5-phospho-D-ribosyl)acetamidine + L-glutamate + H+ + phosphate | cytosol | 6.3.5.3 | 1178526.3.1615_5_6.peg or 1178526.3.1615_5_6.peg | -
phosphoribosylaminoimidazole synthase | ATP + 2-(Formamido)-N1-(5-phospho-D-ribosyl)acetamidine → ADP + 5-amino-1-(5-phospho-D-ribosyl)imidazole + 2 H+ + phosphate | cytosol | 6.3.3.1 | 1178526.3.1617_8.peg | -
Phosphoribosylaminoimidazole carboxylase | 5-amino-1-(5-phospho-D-ribosyl)imidazole + ATP + Bicarbonate → 5-amino-1-(5-phospho-D-ribosyl)imidazole-4-carboxylate + ADP + H+ + phosphate | cytosol | 4.1.1.21 | 1178526.3.1634_22.peg or 1178526.3.1635_9.peg | -
phosphoribosylaminoimidazolesuccinocarboxamide synthase | 5-amino-1-(5-phospho-D-ribosyl)imidazole-4-carboxylate + L-aspartate + ATP → (S)-2-[5-Amino-1-(5-phospho-D-ribosyl)imidazole-4-carboxamido]succinate + ADP + H+ + phosphate | cytosol | 6.3.2.6 | 1178526.3.1613_10.peg | -

Subsystem: Purine synthesis